Mergem of  translated to metanetx (mergem v1.1.0) (natJimenez/eukaryo_methods): diphthamide biosynthesis II (eukaryotes)
Organism: an organism or community that the file does not name
4 reactions and 5 genes.

1. 2-(3-amino-3-carboxypropyl)histidine synthase
   S-adenosyl-L-methionine + an L-histidine-[translation elongation factor 2] -> a 2-[(3S)-3-amino-3-carboxypropyl]-L-histidine-[translation elongation factor 2] + S-methyl-5'-thioadenosine + H+  (cytosol)
   Genes: gp_EGW__ZERO____EIGHT____ONE____ONE____ZERO______FOUR____SIX______ONE__ or gp_EGW__ONE____FOUR____TWO____TWO____FOUR______FOUR____SIX______ONE__

2. diphthine synthase
   4 S-adenosyl-L-methionine + a 2-[(3S)-3-amino-3-carboxypropyl]-L-histidine-[translation elongation factor 2] -> a diphthine methyl ester-[translation elongation factor 2] + 4 S-adenosyl-L-homocysteine + 3 H+  (cytosol)
   Genes: gp_EGW__ONE____TWO____FOUR____ONE____ONE______FOUR____SIX______ONE__

3. methylated diphthine methylhydrolase
   a diphthine methyl ester-[translation elongation factor 2] + H2O -> a diphthine-[translation elongation factor 2] + methanol + H+  (cytosol)
   Genes: gp_EGW__ZERO____SEVEN____TWO____EIGHT____NINE______FOUR____SIX______ONE__

4. diphthine—ammonia ligase
   a diphthine-[translation elongation factor 2] + ammonium + ATP -> H+ + a diphthamide-[translation elongation factor 2] + AMP + diphosphate  (cytosol)
   Genes: gp_EGV__NINE____TWO____NINE____ZERO____ONE______FOUR____SIX______ONE__

Genes: gp_EGV__NINE____TWO____NINE____ZERO____ONE______FOUR____SIX______ONE__, gp_EGW__ZERO____EIGHT____ONE____ONE____ZERO______FOUR____SIX______ONE__, gp_EGW__ONE____FOUR____TWO____TWO____FOUR______FOUR____SIX______ONE__, gp_EGW__ONE____TWO____FOUR____ONE____ONE______FOUR____SIX______ONE__, gp_EGW__ZERO____SEVEN____TWO____EIGHT____NINE______FOUR____SIX______ONE__